Fatty Acid Degradation in Sphingobium indicum UT26S
Subsystem of KBase model GCF_000091125.1, a genome-scale metabolic model of Sphingobium indicum UT26S. It holds 5 reactions and 34 genes.
The model file names no subsystems; reactions are grouped by the subsystem or pathway that their identifiers have in BiGG, VMH, KEGG or MetaCyc, so a group may be only a fragment of its pathway.

1. (S)-3-Hydroxybutanoyl-CoA:NAD+ oxidoreductase, EC 1.1.1.211, 1.1.1.35
   NAD + (S)-3-Hydroxybutyryl-CoA ⇌ NADH + H+ + Acetoacetyl-CoA  (cytosol)
   Genes: SJA_RS18575 and SJA_RS01025 and SJA_RS09830 and SJA_RS17525 and SJA_RS01805 and SJA_RS18630 and SJA_RS00710 and SJA_RS16120

2. Acetyl-CoA:acetyl-CoA C-acetyltransferase, EC 2.3.1.9
   2 Acetyl-CoA ⇌ CoA + Acetoacetyl-CoA  (cytosol)
   Genes: (SJA_RS06630 and SJA_RS06505 and SJA_RS06450 and SJA_RS18585 and SJA_RS18635 and SJA_RS19510 and SJA_RS09825 and SJA_RS00695 and SJA_RS01865) or (SJA_RS06505 and SJA_RS06630 and SJA_RS18585 and SJA_RS18635 and SJA_RS08060 and SJA_RS01015 and SJA_RS19200 and SJA_RS19510 and SJA_RS19130 and SJA_RS09825 and SJA_RS00695 and SJA_RS01865 and SJA_RS01875)

3. (S)-3-Hydroxybutanoyl-CoA 3-epimerase, EC 5.1.2.3
   (S)-3-Hydroxybutyryl-CoA ⇌ (R)-3-Hydroxybutanoyl-CoA  (cytosol)
   Genes: SJA_RS18575 and SJA_RS01025 and SJA_RS09830 and SJA_RS17525 and SJA_RS18630 and SJA_RS01805 and SJA_RS00710

4. (S)-3-Hydroxybutanoyl-CoA hydro-lyase, EC 4.2.1.-, 4.2.1.17, 4.2.1.55
   (S)-3-Hydroxybutyryl-CoA ⇌ H2O + Crotonyl-CoA  (cytosol)
   Genes: SJA_RS01020 and SJA_RS18575 and SJA_RS18605 and SJA_RS18610 and SJA_RS01025 and SJA_RS11515 and SJA_RS06560 and SJA_RS12860 and SJA_RS18580 and SJA_RS17525 and SJA_RS07575 and SJA_RS00705 and SJA_RS01805 and SJA_RS00710 and SJA_RS17120 and SJA_RS01825

5. Butanoyl-CoA:oxygen 2-oxidoreductase, EC 1.3.3.6, 1.3.8.1, 1.3.99.-
   Crotonyl-CoA + FADH2 → FAD + H+ + Butyryl-CoA  (cytosol)
   Genes: SJA_RS11335

Genes: SJA_RS18575, SJA_RS01025, SJA_RS09830, SJA_RS17525, SJA_RS01805, SJA_RS18630, SJA_RS00710, SJA_RS16120, SJA_RS06630, SJA_RS06505, SJA_RS06450, SJA_RS18585, SJA_RS18635, SJA_RS19510, SJA_RS09825, SJA_RS00695, SJA_RS01865, SJA_RS08060, SJA_RS01015, SJA_RS19200, SJA_RS19130, SJA_RS01875, SJA_RS11335, SJA_RS01020, SJA_RS18605, SJA_RS18610, SJA_RS11515, SJA_RS06560, SJA_RS12860, SJA_RS18580, SJA_RS07575, SJA_RS00705, SJA_RS17120, SJA_RS01825